One subsystem of EMBL GEMs Clostridium aerotolerans DSM 5434, a genome-scale metabolic model of Clostridium aerotolerans DSM 5434: 6 reactions and 4 genes.
The model file names no subsystems; reactions are grouped by the subsystem or pathway that their identifiers have in BiGG, VMH, KEGG or MetaCyc, so a group may be only a fragment of its pathway.

reaction | equation | compartment | EC | gene rule | PMID
Alpha-glucuronidase, de-branching xylan | H2O + Xylan (4 backbone units, 1 glcur side chain) <=> D-Glucuronate + Xylotetraose | cytosol | - | WP_026891971.1 | -
Exo-xylosidase | 3 H2O + Xylotetraose <=> 4 D-Xylose | cytosol | - | WP_026891068.1 or WP_026893258.1 | -
Exo-xylosidase | 2 H2O + Xylotriose <=> 3 D-Xylose | cytosol | - | WP_026891068.1 or WP_026893258.1 | -
Exo-xylosidase | H2O + Xylobiose <=> 2 D-Xylose | cytosol | - | WP_026891068.1 or WP_026893258.1 | -
Xylanase (endo-acting) (extracellular) | H2O + Xylan (12 backbone units, 3 glcur side chain) => Xylan (4 backbone units, 1 glcur side chain) + Xylan (8 backbone units, 2 glcur side chain) | extracellular space | - | WP_026890505.1 | -
Xylanase (endo-acting) (extracellular) | H2O + Xylan (8 backbone units, 2 glcur side chain) => 2 Xylan (4 backbone units, 1 glcur side chain) | extracellular space | - | WP_026890505.1 | -

Subsystem: Xylan Metabolism